SRR9274813.asm1 (Gibbons-Lab/2021_microbiome_course_data): Glyoxylate Metabolism
Organism: an organism or community that the file does not name
5 reactions and 2 genes.
The model file names no subsystems; reactions are grouped by the subsystem or pathway that their identifiers have in BiGG, VMH, KEGG or MetaCyc, so a group may be only a fragment of its pathway.

reaction | equation | compartment | EC | gene rule | PMID
Dehydroglycine Hydratase | Dehydroglycine + H2O + H+ → Glyoxylate + Ammonium | cytosol | - | none (spontaneous) | -
Glycolate dehydrogenase (NAD) | Glyoxylate + H+ + Nicotinamide adenine dinucleotide - reduced → Glycolate + Nicotinamide adenine dinucleotide | cytosol | 1.1.1.26, 1.1.1.29, 1.1.1.79 | k141_42_10 | -
Glycolate dehydrogenase (NADP) | Glyoxylate + H+ + Nicotinamide adenine dinucleotide phosphate - reduced → Glycolate + Nicotinamide adenine dinucleotide phosphate | cytosol | 1.1.1.79 | k141_42_10 | -
Glycerate kinase | ATP + (R)-Glycerate → 3-Phospho-D-glycerate + ADP + H+ | cytosol | 2.7.1.31 | k141_36_6 | -
OXACOAL | ATP + Coenzyme A + Oxalate ⇌ AMP + Oxalyl-CoA + Diphosphate | cytosol | 6.2.1.8 | - | -